AGORA 1.03 Escherichia coli UTI89 (UPEC): Valine, leucine, and isoleucine metabolism
Organism: Escherichia coli UTI89 (UPEC)
25 reactions and 23 genes.

reaction | equation | compartment | EC | gene rule | PMID
ACOAD20: (S)-2-methylbutanoyl-CoA:oxygen 2,3-oxidoreductase | 2 2-methylbutanoyl-CoA(4-) + O2 => 2 2-methylcrotonoyl-CoA(4-) + 2 Water | cytosol | 1.3.99.2 | 364106.8.peg.2248 or 364106.8.peg.379 | -
ACOADH2: acyl-CoA dehydrogenase (Isobutiryl-CoA) | 2 isobutyryl-CoA(4-) + O2 => 2 2-Methylprop-2-enoyl-CoA + 2 Water | cytosol | 1.3.99.2 | 364106.8.peg.2248 or 364106.8.peg.379 | -
DHAD1: dihydroxy-acid dehydratase (2,3-dihydroxy-3-methylbutanoate) | (R)-2,3-Dihydroxy-3-methylbutanoate => 3-methyl-2-oxobutanoate + Water | cytosol | 4.2.1.9 | 364106.8.peg.4224 | -
3MOBS: 3-methyl-2-oxobutanoate synthase | 3-Carboxy-3-hydroxy-4-methylpentanoate + Coenzyme A + proton <=> 3-methyl-2-oxobutanoate + Acetyl-CoA + Water | cytosol | - | 364106.8.peg.213 | -
VALTA: Valine Transaminase | 2-Oxoglutarate + L-valine <=> 3-methyl-2-oxobutanoate + L-glutamate(1-) | cytosol | 2.6.1.42, 2.6.1.6 | 364106.8.peg.4223 | -
VPAMTr: Valine-pyruvate aminotransferase, reversible | pyruvate + L-valine <=> 3-methyl-2-oxobutanoate + L-alanine | cytosol | 2.6.1.66 | 364106.8.peg.4027 | -
ILETA: Isoleucine Transaminase | 2-Oxoglutarate + L-isoleucine <=> 3-methyl-2-oxopentanoate + L-glutamate(1-) | cytosol | 2.6.1.42 | 364106.8.peg.4223 | -
LEUTA: Leucine Transaminase | 2-Oxoglutarate + L-leucine <=> 4-methyl-2-oxopentanoate + L-glutamate(1-) | cytosol | 2.6.1.42, 2.6.1.6, 2.6.1.67 | 364106.8.peg.4223 | -
HIBD: 3 hydroxyisobutyrate dehydrogenase | 3-hydroxy-2-methylpropanoate + Nicotinamide adenine dinucleotide => 2-methyl-3-oxopropanoate + proton + Nicotinamide adenine dinucleotide - reduced | cytosol | - | 364106.8.peg.2651 or 364106.8.peg.4321 | -
IPMDr: 3-isopropylmalate dehydrogenase (EC 1.1.1.85) | 3-Carboxy-2-hydroxy-4-methylpentanoate + Nicotinamide adenine dinucleotide <=> 3-Carboxy-4-methyl-2-oxopentanoate + proton + Nicotinamide adenine dinucleotide - reduced | cytosol | - | 364106.8.peg.212 | -
OMCDC: 2-Oxo-4-methyl-3-carboxypentanoate decarboxylation | 3-Carboxy-4-methyl-2-oxopentanoate + proton => 4-methyl-2-oxopentanoate + carbon dioxide | cytosol | 1.1.1.85 | - | -
IPPMIa: 3-isopropylmalate dehydratase | 3-Carboxy-2-hydroxy-4-methylpentanoate <=> 2-Isopropylmaleate + Water | cytosol | 4.2.1.33 | 364106.8.peg.210 and 364106.8.peg.211 | -
IPPMIb: 2-isopropylmalate hydratase | 2-Isopropylmaleate + Water <=> 3-Carboxy-3-hydroxy-4-methylpentanoate | cytosol | 4.2.1.33 | 364106.8.peg.210 and 364106.8.peg.211 | -
KARA1: ketol-acid reductoisomerase (2,3-dihydroxy-3-methylbutanoate) | (R)-2,3-Dihydroxy-3-methylbutanoate + Nicotinamide adenine dinucleotide phosphate <=> (S)-2-Acetolactate + proton + Nicotinamide adenine dinucleotide phosphate - reduced | cytosol | 1.1.1.383, 1.1.1.86 | 364106.8.peg.4227 | -
ACLS_b: 2-Acetolactate pyruvate-lyase (carboxylating) | (S)-2-Acetolactate + Thiamine diphosphate <=> Hydroxy ethyl Thiamin diphosphate + pyruvate | cytosol | 2.2.1.6 | (364106.8.peg.216 and 364106.8.peg.217) or (364106.8.peg.4132 and 364106.8.peg.4133) or (364106.8.peg.4221 and 364106.8.peg.4222) | -
ACHBPL: (S)-2-Aceto-2-hydroxybutanoate pyruvate-lyase (carboxylating) | 2-Oxobutanoate + Hydroxy ethyl Thiamin diphosphate <=> (S)-2-Aceto-2-hydroxybutanoate + Thiamine diphosphate | cytosol | - | (364106.8.peg.216 and 364106.8.peg.217) or (364106.8.peg.4132 and 364106.8.peg.4133) or (364106.8.peg.4221 and 364106.8.peg.4222) | -
2AHBUTI: (S)-2-Aceto-2-hydroxybutanoate isomerase | (S)-2-Aceto-2-hydroxybutanoate <=> (R)-3-Hydroxy-3-methyl-2-oxopentanoate | cytosol | - | 364106.8.peg.4227 | -
23DHMPO: (R)-2,3-Dihydroxy-3-methylpentanoate:NADP+ oxidoreductase | (R)-2,3-Dihydroxy-3-methylpentanoate + Nicotinamide adenine dinucleotide phosphate <=> (R)-3-Hydroxy-3-methyl-2-oxopentanoate + proton + Nicotinamide adenine dinucleotide phosphate - reduced | cytosol | - | 364106.8.peg.4227 | -
KARA2: ketol-acid reductoisomerase (2-Acetolactate) | (S)-2-Aceto-2-hydroxybutanoate + proton + Nicotinamide adenine dinucleotide phosphate - reduced <=> (R)-2,3-Dihydroxy-3-methylpentanoate + Nicotinamide adenine dinucleotide phosphate | cytosol | 1.1.1.86 | 364106.8.peg.4227 | -
DHAD2: Dihydroxy-acid dehydratase (2,3-dihydroxy-3-methylpentanoate) | (R)-2,3-Dihydroxy-3-methylpentanoate => 3-methyl-2-oxopentanoate + Water | cytosol | 4.2.1.9 | 364106.8.peg.4224 | -
ACLS_a: pyruvatethiamin diphosphate acetaldehydetransferase | proton + pyruvate + Thiamine diphosphate => carbon dioxide + Hydroxy ethyl Thiamin diphosphate | cytosol | - | (364106.8.peg.216 and 364106.8.peg.217) or (364106.8.peg.4132 and 364106.8.peg.4133) or (364106.8.peg.4221 and 364106.8.peg.4222) | -
LPAMS: Lipoamide synthase | S-Acetyldihydrolipoamide + Thiamine diphosphate => Hydroxy ethyl Thiamin diphosphate + lipoamide | cytosol | - | 364106.8.peg.255 | -
ALACI: (S)-2-Acetolactate isomerase | (S)-2-Acetolactate <=> 2-Oxo-3-hydroxyisovalerate | cytosol | - | 364106.8.peg.4227 | -
KARA3: ketol-acid reductoisomerase (2,3-dihydroxy-3-methylbutanoate) | (R)-2,3-Dihydroxy-3-methylbutanoate + Nicotinamide adenine dinucleotide phosphate <=> 2-Oxo-3-hydroxyisovalerate + proton + Nicotinamide adenine dinucleotide phosphate - reduced | cytosol | - | 364106.8.peg.4227 | -
MACCOAT: 2-Methylacetyl-CoA thiolase | 2-methylacetoacetyl-CoA(4-) + Coenzyme A => Acetyl-CoA + Propanoyl-CoA | cytosol | 2.3.1.16, 2.3.1.9 | 364106.8.peg.2533 or 364106.8.peg.2652 or 364106.8.peg.3220 or 364106.8.peg.4320 | -

Genes: 364106.8.peg.4227, 364106.8.peg.213, 364106.8.peg.216, 364106.8.peg.217, 364106.8.peg.4132, 364106.8.peg.4133, 364106.8.peg.4221, 364106.8.peg.4222, 364106.8.peg.2248, 364106.8.peg.379, 364106.8.peg.4224, 364106.8.peg.2651, 364106.8.peg.4321, 364106.8.peg.4223, 364106.8.peg.212, 364106.8.peg.210, 364106.8.peg.211, 364106.8.peg.255, 364106.8.peg.2533, 364106.8.peg.2652, 364106.8.peg.3220, 364106.8.peg.4320, 364106.8.peg.4027